Generated by homology with MetaCyc database (JunGeng/Microbiota-D3): glycerol degradation to butanol
Organism: Eshraghiella crossota DSM 2876
6 reactions and 7 genes.

1. glyceraldehyde-3-phosphate dehydrogenase;NAD-dependent glyceraldehyde-3-phosphate dehydrogenase;NAD+-dependent glyceraldehyde-3-phosphate dehydrogenase;glyceraldehyde 3-phosphate dehydrogenase, EC 1.2.1.12
   D-glyceraldehyde 3-phosphate + NAD+ + phosphate ⇌ 3-phospho-D-glyceroyl-phosphate + NADH + H+  (system)
   Genes: gap [WP_005603156.1]
   Rhea 10303; KEGG R01061

2. phosphoglycerate kinase;3-phosphoglycerate kinase, EC 2.7.2.3
   ATP + 3-phospho-D-glycerate ⇌ ADP + 3-phospho-D-glyceroyl-phosphate  (system)
   Genes: NQ527_RS06075 [WP_040332039.1]
   Rhea 14804; KEGG R01512

3. 2,3-bisphosphoglycerate-independent phosphoglycerate mutase;2,3-bisphosphoglycerate-dependent phosphoglycerate mutase;cofactor-independent phosphoglycerate mutase, EC 5.4.2.12
   2-phospho-D-glycerate ⇌ 3-phospho-D-glycerate  (system)
   Genes: gpmI [WP_005603136.1] or NQ527_RS10360 [WP_040331930.1]
   Rhea 15904; KEGG R01518

4. enolase;phosphoglycerate enolase;phosphopyruvate hydratase, EC 4.2.1.11
   2-phospho-D-glycerate ⇌ phosphoenolpyruvate + H2O  (system)
   Genes: eno [WP_005602514.1]
   Rhea 10167; KEGG R00658

5. pyruvate kinase, EC 2.7.1.40
   ADP + phosphoenolpyruvate + H+ → ATP + pyruvate  (system)
   Genes: pyk [WP_005603875.1] or pyk [WP_040331533.1]
   Rhea 18157; KEGG R00200

6. triose phosphate isomerase;D-glyceraldehyde-3-phosphate aldose-ketose-isomerase;triosephosphate isomerase;triose-phosphate isomerase, EC 5.3.1.1
   D-glyceraldehyde 3-phosphate ⇌ glycerone phosphate  (system)
   Genes: tpiA [WP_005603153.1]
   Rhea 18588; KEGG R01015